Tryptophan metabolism in Candidatus Arthromitus sp. SFB-rat-Yit
Subsystem of Path2Models BMID000000140526, a genome-scale metabolic model of Candidatus Arthromitus sp. SFB-rat-Yit. It holds 5 reactions and 2 genes.
The model assigns no subsystems; reactions are grouped by the KEGG pathway of their KEGG reaction, so a group may be only a fragment of its pathway. Arrows are two-way because the pipeline did not curate directions.

reaction | equation | compartment | EC | gene rule | PMID
R02670 | 2 H(+) + 2 hydrogen peroxide + 2 superoxide + Cinnavalininate ⇌ 2 3-hydroxyanthranilate + 4 dioxygen | intracellular | 1.11.1.21, 1.11.1.6 | RATSFB_1001 | -
N-Formylanthranilate amidohydrolase | H2O + N-formylanthranilate ⇌ H(+) + anthranilate + formate | intracellular | 3.5.1.9 | RATSFB_0312 | -
N-Formyl-L-kynurenine amidohydrolase | H(+) + L-kynurenine zwitterion + formate ⇌ N-formyl-L-kynurenine zwitterion + H2O | intracellular | 3.5.1.9 | RATSFB_0312 | -
Aryl-formylamine amidohydrolase | H2O + 5-hydroxy-N-formylkynurenine ⇌ H(+) + 5-hydroxy-L-kynurenine + formate | intracellular | 3.5.1.9 | RATSFB_0312 | -
R04293 | H2O + quinolinate(2-) ⇌ cis,cis-2-amino-3-(3-oxoprop-1-enyl)but-2-enedioate | intracellular | - | - | -

Genes: RATSFB_1001, RATSFB_0312